One subsystem of iBsu1147R (tibbdc/ECMpy), a genome-scale metabolic model of Bacillus subtilis subsp. subtilis str. 168: 6 reactions and 7 genes.
The model file names no subsystems; reactions are grouped by the subsystem or pathway that their identifiers have in BiGG, VMH, KEGG or MetaCyc, so a group may be only a fragment of its pathway.

1. Sorbitol dehydrogenase (EC 1.1.1.14)
   NAD+ + D-Sorbitol <-> D-Fructose + H+ + NADH  (cytosol)
   Genes: gutB

2. Xylose isomerase (EC 5.3.1.5)
   D-Glucose <-> D-Fructose  (cytosol)
   Genes: xylA

3. Fructose-bisphosphate aldolase class II (EC 4.1.2.13)
   D-Fructose 1-phosphate <-> Glycerone phosphate + D-Glyceraldehyde  (cytosol)
   Genes: fbaA

4. PTS system, mannitol-specific IIA component (EC 2.7.1.69)|PTS system, mannitol-specific IIB component (EC 2.7.1.69)|PTS system, mannitol-specific IIC component (EC 2.7.1.69);Phosphoenolpyruvate-protein phosphotransferase of PTS system (EC 2.7.3.9)(BSU13910);PTS system, mannose-specific IIA component (EC 2.7.1.69)|PTS system, mannose-specific IIB component (EC 2.7.1.69)|PTS system, mannose-specific IIC component (EC 2.7.1.69)(BSU12010)
   D-Mannose + Protein N(pi)-phospho-L-histidine -> D-Mannose 6-phosphate + Protein histidine  (cytosol)
   Genes: manP

5. Fructose-1,6-bisphosphatase, Bacillus type (EC 3.1.3.11);Fructose-1,6-bisphosphatase, GlpX type (EC 3.1.3.11)(BSU37090)
   D-Fructose 1,6-bisphosphate + H2O -> D-Fructose 6-phosphate + H+ + Orthophosphate  (cytosol)
   Genes: glpX or fbp

6. Predicted rhamnose oligosaccharide ABC transport system, substrate-binding component;Predicted rhamnose oligosaccharide ABC transport system, permease component 2(BSU06980);Predicted rhamnose oligosaccharide ABC transport system, permease component(BSU06990);ABC-type polysaccharide transport system, permease component(BSU07110)
   H+, extracellular [extracellular space] + L-Rhamnose, extracellular [extracellular space] <-> H+ [cytosol] + L-Rhamnose [cytosol]
   Genes: yosL

Subsystem: Fructose and mannose metabolism